Pentose phosphate pathway in Bacillus licheniformis ATCC 14580
Subsystem of AGORA 1.03 Bacillus licheniformis ATCC 14580, a genome-scale metabolic model of Bacillus licheniformis ATCC 14580. It holds 25 reactions and 32 genes.

- ATP + 2-deoxy-D-ribose -> 2-deoxy-D-ribose 5-phosphate(2-) + ADP + H+ in the cytosol. Deoxyribokinase (EC 2.7.1.15), encoded by g.649.peg.3231.
- 2-deoxy-D-ribose 5-phosphate(2-) <-> acetaldehyde + Glyceraldehyde 3-phosphate in the cytosol. 2-Deoxy-D-ribose-5-phosphate acetaldehyde-lyase, encoded by g.649.peg.3883 or g.649.peg.1105.
- 2-Dehydro-3-deoxy-D-gluconate 6-phosphate <-> Glyceraldehyde 3-phosphate + pyruvate in the cytosol. 2-dehydro-3-deoxy-D-gluconate-6-phosphate, encoded by 279010.5.peg.3286 or 279010.5.peg.3973.
- Glyceraldehyde 3-phosphate + Sedoheptulose 7-phosphate <-> D-Erythrose 4-phosphate + D-Fructose 6-phosphate in the cytosol. Transaldolase (EC 2.2.1.2), encoded by 279010.5.peg.4054 or 279010.5.peg.4096.
- Sedoheptulose 1,7-bisphosphate <-> Dihydroxyacetone phosphate + D-Erythrose 4-phosphate in the cytosol. Sedoheptulose 1,7-bisphosphate D-glyceraldehyde-3-phosphate-lyase (EC 4.1.2, 4.1.2.13), encoded by g.649.peg.3205.
- D-Erythrose 4-phosphate + D-xylulose 5-phosphate(2-) <-> D-Fructose 6-phosphate + Glyceraldehyde 3-phosphate in the cytosol. Transketolase (EC 2.2.1.1), encoded by 279010.5.peg.2734 or 279010.5.peg.582 or 279010.5.peg.583.
- alpha-D-Ribose 5-phosphate + D-xylulose 5-phosphate(2-) <-> Glyceraldehyde 3-phosphate + Sedoheptulose 7-phosphate in the cytosol. Transketolase (EC 2.2.1.1), encoded by 279010.5.peg.2734 or 279010.5.peg.582 or 279010.5.peg.583.
- ATP + Sedoheptulose 7-phosphate -> ADP + H+ + Sedoheptulose 1,7-bisphosphate in the cytosol. ATPSedoheptulose 7-phosphate 1-phosphotransferase (EC 2.7.1, 2.7.1.11), encoded by g.649.peg.2141 or g.649.peg.1241.
- 2-Deoxy-D-ribose 1-phosphate <-> 2-deoxy-D-ribose 5-phosphate(2-) in the cytosol. 2-Deoxy-D-Ribose 1-Phosphate 1, 5-Phosphomutase Ec:5.4.2.7, encoded by g.649.peg.1314 or g.649.peg.1853.
- beta-D-glucose 6-phosphate + NADP+ <-> 6-phospho-D-glucono-1,5-lactone + H+ + NADPH in the cytosol. beta-D-Glucose-6-phosphateNADP+ 1-oxoreductase (EC 1.1.1.363, 1.1.1.49), encoded by 279010.5.peg.400.
- D-Glucose 6-phosphate + NADP+ <-> 6-phospho-D-glucono-1,5-lactone + H+ + NADPH in the cytosol. Glucose 6-Phosphate Dehydrogenase (EC 1.1.1.363, 1.1.1.49), encoded by 279010.5.peg.400.
- 6-phospho-D-glucono-1,5-lactone + H2O -> 6-Phospho-D-gluconate + H+ in the cytosol. 6-Phosphogluconolactonase (EC 3.1.1.31), encoded by 279010.5.peg.4022.
- 6-Phospho-D-gluconate + NADP+ -> CO2 + NADPH + D-ribulose 5-phosphate(2-) in the cytosol. Phosphogluconate Dehydrogenase (EC 1.1.1.351, 1.1.1.44), encoded by 279010.5.peg.3747 or 279010.5.peg.412.
- D-ribulose 5-phosphate(2-) <-> D-xylulose 5-phosphate(2-) in the cytosol. Ribulose 5-Phosphate 3-Epimerase (EC 5.1.3.1), encoded by g.649.peg.103.
- alpha-D-Ribose 5-phosphate <-> D-ribulose 5-phosphate(2-) in the cytosol. Ribose-5-Phosphate Isomerase (EC 5.3.1.6), encoded by 279010.5.peg.4075.
- 6-Phospho-D-gluconate + NAD+ -> CO2 + NADH + D-ribulose 5-phosphate(2-) in the cytosol. phosphogluconate dehydrogenase, NAD-dependent, encoded by g.649.peg.3284 or g.649.peg.1352.
- ATP + D-gluconate -> 6-Phospho-D-gluconate + ADP + H+ in the cytosol. gluconokinase (EC 2.7.1.12), encoded by g.649.peg.3094 or g.649.peg.3094.
- beta D-glucose + NAD+ <-> Gluconolactone + H+ + NADH in the cytosol. beta-D-Glucose:NAD+ 1-oxoreductase, encoded by 279010.5.peg.2194 or 279010.5.peg.411.
- beta D-glucose + NADP+ <-> Gluconolactone + H+ + NADPH in the cytosol. beta-D-Glucose:NADP+ 1-oxoreductase, encoded by 279010.5.peg.2194 or 279010.5.peg.411.
- alpha-D-Ribose 1-phosphate <-> alpha-D-Ribose 5-phosphate in the cytosol. Phosphopentomutase (EC 5.4.2, 5.4.2.2, 5.4.2.7), encoded by g.649.peg.1314 or g.649.peg.4431 or g.649.peg.1853.
- ATP + alpha-D-Ribose 5-phosphate <-> AMP + H+ + 5-Phospho-alpha-D-ribose 1-diphosphate in the cytosol. Phosphoribosylpyrophosphate Synthetase (EC 2.7.6.1), encoded by g.649.peg.3669.
- ATP + D-ribose -> ADP + H+ + alpha-D-Ribose 5-phosphate in the cytosol. Ribokinase (EC 2.7.1.15), encoded by g.649.peg.3231.
- ATP + D-ribulose -> ADP + H+ + D-ribulose 5-phosphate(2-) in the cytosol. D-Ribulokinase, encoded by (g.649.peg.2774 or g.649.peg.1879) or g.649.peg.3116.
- ATP + L-Ribulose -> ADP + H+ + L-Ribulose 5-phosphate in the cytosol. L-ribulokinase (L-ribulose) (EC 2.7.1.16), encoded by g.649.peg.1879 or g.649.peg.2774.
- ATP + D-xylulose -> ADP + H+ + D-xylulose 5-phosphate(2-) in the cytosol. Xylulokinase (EC 2.7.1.17), encoded by g.649.peg.3932.

Genes: g.649.peg.3231, g.649.peg.3883, g.649.peg.1105, 279010.5.peg.3286, 279010.5.peg.3973, g.649.peg.3205, 279010.5.peg.400, 279010.5.peg.3747, 279010.5.peg.412, g.649.peg.3284, g.649.peg.1352, g.649.peg.3094, 279010.5.peg.2194, 279010.5.peg.411, g.649.peg.2141, g.649.peg.1241, 279010.5.peg.4022, g.649.peg.1314, g.649.peg.4431, g.649.peg.1853, g.649.peg.3669, g.649.peg.2774, g.649.peg.1879, g.649.peg.3116, g.649.peg.103, 279010.5.peg.4075, 279010.5.peg.4054, 279010.5.peg.4096, 279010.5.peg.2734, 279010.5.peg.582, 279010.5.peg.583, g.649.peg.3932